451.12 (emmamglass/PATHGENN): Glycolysis / Gluconeogenesis
Organism: Legionella micdadei
24 reactions and 44 genes.
The model file names no subsystems; reactions are grouped by the subsystem or pathway that their identifiers have in BiGG, VMH, KEGG or MetaCyc, so a group may be only a fragment of its pathway.
The model names genes by KEGG entries, such as tmc:LMI_0645. These are probably homologs, not this organism's own genes.

- Glucose-1-phosphate ⇌ D-glucose-6-phosphate in the cytosol. Phosphoglucomutase (EC 5.4.2.2, 5.4.2.5), encoded by tmc:LMI_0645 or salx:SALLE_v1c03860.
- D-glucose-6-phosphate ⇌ beta-D-Glucose 6-phosphate in the cytosol. Glucose-6-Phosphate Isomerase (EC 5.1.3.15, 5.3.1.9), encoded by tmc:LMI_2118 or stek:AXG53_18125 or xhy:FZ025_07170.
- beta-D-Glucose 6-phosphate ⇌ D-fructose-6-phosphate in the cytosol. Glucose-6-Phosphate Isomerase (EC 5.3.1.9), encoded by tmc:LMI_2118.
- Ethanol + NAD ⇌ NADH + H+ + Acetaldehyde in the cytosol. ALCOHOL-DEHYDROG-RXN (EC 1.1.1.1, 1.1.1.71), encoded by gmc:GY4MC1_3092 or reh:H16_B1699 or lil:LA_0325 or tmc:LMI_1192 or sca:SCA_2269 or hya:HY04AAS1_1631 or tmc:LMI_2558.
- H2O + NAD + Acetaldehyde ⇌ NADH + Acetate + 2 H+ in the cytosol. Aldehyde Dehydrogenase, Putative (Aldh) (EC 1.2.1.3, 1.2.1.5), encoded by tmc:LMI_1553.
- ATP + CoA + Acetate → PPi + AMP + Acetyl-CoA + H+ in the cytosol. Acetyl-Coa Synthetase (EC 6.2.1.1), encoded by tmc:LMI_0139 or lok:Loa_02491 or thb:N186_05780.
- CoA + Pyruvate + 2 Oxidizedferredoxin ⇌ CO2 + Acetyl-CoA + H+ + 2 Reducedferredoxin in the cytosol. pyruvate synthase (EC 1.2.7.-, 1.2.7.1), encoded by tmc:LMI_1212 or tmc:LMI_1213.
- Acetyl-CoA + Dihydrolipoamide ⇌ S-Acetyldihydrolipoamide + CoA in the cytosol. DIHYDLIPACETRANS-RXN (EC 2.3.1.12), encoded by dor:Desor_4331 or tmc:LMI_1477 or tmc:LMI_1825 or dmr:Deima_0994.
- Lipoamide + 2-Hydroxyethyl-ThPP ⇌ TPP + S-Acetyldihydrolipoamide in the cytosol. 2-(alpha-Hydroxyethyl)thiamine diphosphate:lipoamide (EC 1.2.4.1), encoded by tmc:LMI_1826 or tmc:LMI_1478 or tmc:LMI_1479.
- Pyruvate + TPP + H+ → CO2 + 2-Hydroxyethyl-ThPP in the cytosol. pyruvate dehydrogenase E1 component alpha subunit (EC 1.2.4.1, 2.2.1.6, 4.1.1.1), encoded by rub:GBA63_11955 or tmc:LMI_2907 or tmc:LMI_1826 or tmc:LMI_1478 or tmc:LMI_3114 or tmc:LMI_1479.
- ATP + CoA + Acetate ⇌ ADP + Phosphate + Acetyl-CoA in the cytosol. Acetate--Coa Ligase (Adp-Forming) (EC 6.2.1.13), encoded by mka:MK1246.
- Dihydrolipoamide-E + NAD ⇌ Enzyme N6-(lipoyl)lysine + NADH + H+ in the cytosol. Enzyme N6-(Dihydrolipoyl)Lysine:Nad+ Oxidoreductase; Dihydrolipoyl Dehydrogenase (EC 1.8.1.4), encoded by talb:FTW19_03295 or bha:BH1825 or tmc:LMI_1824.
- 6-O-phosphonato-alpha-D-glucopyranose ⇌ 6-O-phosphonato-beta-D-fructofuranose in the cytosol. RXN-6182 (EC 5.3.1.9), encoded by tmc:LMI_2118.
- ATP + 6-O-phosphonato-beta-D-fructofuranose ⇌ ADP + H+ + 1,6-di-O-phosphonato-beta-D-fructofuranose in the cytosol. 6-phosphofructokinase (EC 2.7.1.11), encoded by tmc:LMI_2413.
- 1,6-di-O-phosphonato-beta-D-fructofuranose ⇌ Glycerone-phosphate + Glyceraldehyde3-phosphate in the cytosol. 1,6-Diphosphofructose aldolase (EC 4.1.2.13), encoded by tmc:LMI_0813.
- Glyceraldehyde3-phosphate ⇌ Glycerone-phosphate in the cytosol. Triosephosphate Isomerase (EC 5.3.1.1), encoded by tmc:LMI_0231.
- Glyceraldehyde3-phosphate + NAD + Phosphate ⇌ 1,3-Bisphospho-D-glycerate + NADH + H+ in the cytosol. 3-phosphoglyceraldehyde dehydrogenase (EC 1.2.1.12, 1.2.1.59), encoded by chri:DK842_01960 or tmc:LMI_2985.
- ATP + 3-Phosphoglycerate ⇌ ADP + 1,3-Bisphospho-D-glycerate in the cytosol. 3-PGK (EC 2.7.2.3), encoded by tmc:LMI_2986.
- H2O + Glucose-1-phosphate → ALPHA-D-GLUCOSE + Phosphate in the cytosol. Alpha-D-Glucose-1-Phosphate Phosphohydrolase (EC 3.1.3.10), encoded by lby:Lbys_0312.
- Oxaloacetate + ITP → CO2 + Phosphoenolpyruvate + IDP in the cytosol. Itp:Oxaloacetate Carboxy-Lyase (Adding Itp; Phosphoenolpyruvate-Forming) (EC 4.1.1.32), encoded by tbz:BK011_03200 or tbm:BK010_04020.
- 2-Phospho-D-glycerate ⇌ H2O + Phosphoenolpyruvate in the cytosol. 14-3-2-protein (EC 4.2.1.11), encoded by tmc:LMI_2752.
- Oxaloacetate + GTP ⇌ CO2 + GDP + Phosphoenolpyruvate in the cytosol. Gtp:Oxaloacetate Carboxy-Lyase (Adding Gtp;Phosphoenolpyruvate-Forming) (EC 4.1.1.32), encoded by tbz:BK011_03200 or tbm:BK010_04020.
- ADP + Phosphoenolpyruvate + H+ ⇌ ATP + Pyruvate in the cytosol. ATP:pyruvate 2-O-phosphotransferase (EC 2.7.1.40), encoded by tmc:LMI_2987.
- 3-Phosphoglycerate ⇌ 2-Phospho-D-glycerate in the cytosol. 2-Phospho-D-glycerate 2,3-phosphomutase (EC 5.4.2.1, 5.4.2.11, 5.4.2.12), encoded by tmc:LMI_0837.